One subsystem of 1507806.50 (emmamglass/PATHGENN), a genome-scale metabolic model of Campylobacter fetus subsp. testudinum: 7 reactions and 9 genes.
The model file names no subsystems; reactions are grouped by the subsystem or pathway that their identifiers have in BiGG, VMH, KEGG or MetaCyc, so a group may be only a fragment of its pathway.
The model names genes by KEGG entries, such as kpul:GXN76_02235. These are probably homologs, not this organism's own genes.

1. Caffeoyl-CoA O-methyltransferase, EC 2.1.1.104
   S-Adenosyl-L-methionine + Caffeoyl-CoA <=> S-Adenosyl-homocysteine + Feruloyl-CoA + H+  (cytosol)
   Genes: kpul:GXN76_02235

2. 2-phenylacetamide amidohydrolase, EC 3.5.1.4
   2-Phenylacetamide + H2O + H+ <=> NH3 + PACT  (cytosol)
   Genes: mvq:MYVA_1393 or lagg:B0E33_10030

3. Phenylacetate-Coa Ligase, EC 6.2.1.30
   ATP + CoA + PACT => Phenylacetyl-CoA + PPi + AMP + 2 H+  (cytosol)
   Genes: dba:Dbac_1405 or dov:DSCO28_35770

4. 2-hydroxy-6-ketononotrienedioate hydrolase, EC 3.7.1.-, 3.7.1.14
   2-Hydroxy-6-ketononatrienedioate + H2O => Oxopent-4-enoate + H+ + Fumarate  (cytosol)
   Genes: crx:CRECT_1183

5. 2-Hydroxy-6-Oxonona-2,4-Diene-1,9-Dioate Succinylhydrolase, EC 3.7.1.-, 3.7.1.14
   2-Hydroxy-6-oxonona-2,4-diene-1,9-dioate + H2O => Succinate + H+ + Oxopent-4-enoate  (cytosol)
   Genes: crx:CRECT_1183

6. Phenylalanine Transaminase, EC 2.6.1.1, 2.6.1.5, 2.6.1.57
   L-Glutamate + Phenylpyruvate <=> 2-Oxoglutarate + L-Phenylalanine  (cytosol)
   Genes: cfp:CR44_01385 or camp:CFT03427_0893

7. D-Phenylalanine:2-oxoglutarate aminotransferase, EC 2.6.1.21
   D-Phenylalanine + 2-Oxoglutarate <=> Phenylpyruvate + D-Glutamate  (cytosol)
   Genes: camp:CFT03427_0568

Genes: kpul:GXN76_02235, mvq:MYVA_1393, lagg:B0E33_10030, cfp:CR44_01385, camp:CFT03427_0893, crx:CRECT_1183, camp:CFT03427_0568, dba:Dbac_1405, dov:DSCO28_35770

Subsystem: Phenylalanine metabolism